L-asparagine biosynthesis III (tRNA-dependent) in an organism or community that the file does not name
Subsystem of GCA_003315195.1 (dienerlab/2026_strain_course), a genome-scale metabolic model of an organism or community that the file does not name. It holds 7 reactions and 8 genes.

1. L-Glutamine amidohydrolase (rxn00189_c0), EC 3.5.1.38, 3.5.1.1
   H2O + L-Glutamine => NH3 + L-Glutamate  (cytosol)
   Genes: QNRV01000001_1_42
   KEGG R00256; MetaNetX MNXR100030

2. D-Glutamine amidohydrolase (rxn01153_c0), EC 3.5.1.38, 3.5.1.1
   H2O + D-Glutamine => NH3 + D-Glutamate  (cytosol)
   Genes: QNRV01000001_1_42
   KEGG R01579; MetaNetX MNXR107063

3. L-Asparagine amidohydrolase (rxn00342_c0), EC 3.5.1.38, 3.5.1.1
   H2O + L-Asparagine => NH3 + L-Aspartate  (cytosol)
   Genes: QNRV01000001_1_42
   KEGG R00485; MetaNetX MNXR96056

4. L-Aspartate ammonia-lyase (rxn00347_c0), EC 4.3.1.1
   L-Aspartate => NH3 + Fumarate  (cytosol)
   Genes: QNRV01000001_1_42 or QNRV01000001_1_209 or QNRV01000004_1_26 or QNRV01000033_1_6
   KEGG R00490; MetaNetX MNXR96099

5. L-Aspartate:tRNAAsn ligase (AMP-forming) (rxn06433_c0), EC 6.1.1.23
   ATP + L-Aspartate + tRNA(Asn) => PPi + H+ + AMP + Asp-tRNA(Asn)  (cytosol)
   Genes: QNRV01000005_1_53
   KEGG R03647; MetaNetX MNXR96102

6. asparaginyl-tRNA synthase (glutamine-hydrolysing) (rxn90115_c0), EC 6.3.5.6
   2 H2O + ATP + L-Glutamine + Asp-tRNA(Asn) => Phosphate + 2 H+ + ADP + L-Glutamate + L-Asparagine + tRNA(Asn)  (cytosol)
   Genes: QNRV01000002_1_36 and (QNRV01000002_1_37 or QNRV01000018_1_9)

7. L-Aspartate:tRNA(Asp) ligase (AMP-forming) (rxn06936_c0), EC 6.1.1.23
   ATP + L-Aspartate + tRNA(Asp) <=> PPi + H+ + AMP + L-Aspartyl-tRNA(Asp)  (cytosol)
   Genes: QNRV01000005_1_53
   KEGG R05577; MetaNetX MNXR96101